Reactions with no subsystem in an organism or community that the file does not name (part 3 of 3)
Subsystem of Model Exported from COBRA Toolbox (emilpaulitz/PCM), a genome-scale metabolic model of an organism or community that the file does not name. It holds 238 reactions and 409 genes.

169. (2E,6E)-farnesyl-diphosphate:isopentenyl-diphosphate farnesyltranstransferase (adding 3 isopentenyl units) (R09245), EC 2.5.1.83
   3 H+, proton + 3 [PR0101] Isopentenyl_diphosphate + [PR010301] trans_trans-Farnesyl_diphosphate → 3 Diphosphate, Pyrophosphate + all-trans-Hexaprenyl diphosphate  (chloroplast)
   Genes: GRMZM2G112728_T05.CDS or GRMZM2G163809_T05.CDS or GRMZM2G112728_T03.CDS or GRMZM2G115077_T01.CDS or GRMZM2G112728_T01.CDS or GRMZM2G163809_T03.CDS or GRMZM2G163809_T06.CDS or GRMZM2G112728_T06.CDS or GRMZM2G112728_T04.CDS or GRMZM2G163809_T04.CDS or GRMZM2G112728_T02.CDS or GRMZM2G163809_T01.CDS or GRMZM2G163809_T02.CDS
   Rhea 27559, 27560; KEGG R09245; MetaNetX MNXR112682
   Note: Evidence and GPR from Uniprot or BRENDA

170. (2E,6E)-farnesyl-diphosphate:isopentenyl-diphosphate farnesyltranstransferase (adding 4 isopentenyl units) (R09247), EC 2.5.1.30
   3 H+, proton + 4 [PR0101] Isopentenyl_diphosphate + [PR010301] trans_trans-Farnesyl_diphosphate → 4 Diphosphate, Pyrophosphate + all-trans-Heptaprenyl diphosphate  (chloroplast)
   Genes: GRMZM2G112728_T05.CDS or GRMZM2G163809_T05.CDS or GRMZM2G112728_T03.CDS or GRMZM2G115077_T01.CDS or GRMZM2G112728_T01.CDS or GRMZM2G163809_T03.CDS or GRMZM2G163809_T06.CDS or GRMZM2G112728_T06.CDS or GRMZM2G112728_T04.CDS or GRMZM2G163809_T04.CDS or GRMZM2G112728_T02.CDS or GRMZM2G163809_T01.CDS or GRMZM2G163809_T02.CDS
   Rhea 27794, 27795; KEGG R09247; MetaNetX MNXR198028
   Note: Evidence and GPR from Uniprot or BRENDA

171. (2E,6E)-farnesyl-diphosphate:isopentenyl-diphosphate farnesyltranstransferase (adding 5 isopentenyl units) (R09248), EC 2.5.1.90
   3 H+, proton + 5 [PR0101] Isopentenyl_diphosphate + [PR010301] trans_trans-Farnesyl_diphosphate → 5 Diphosphate, Pyrophosphate + all-trans-Octaprenyl diphosphate  (chloroplast)
   Genes: GRMZM2G112728_T05.CDS or GRMZM2G163809_T05.CDS or GRMZM2G112728_T03.CDS or GRMZM2G115077_T01.CDS or GRMZM2G112728_T01.CDS or GRMZM2G163809_T03.CDS or GRMZM2G163809_T06.CDS or GRMZM2G112728_T06.CDS or GRMZM2G112728_T04.CDS or GRMZM2G163809_T04.CDS or GRMZM2G112728_T02.CDS or GRMZM2G163809_T01.CDS or GRMZM2G163809_T02.CDS
   Rhea 27798, 27799; KEGG R09248; MetaNetX MNXR198496
   Note: Evidence and GPR from Uniprot or BRENDA

172. geranylgeranyl-diphosphate:isopentenyl-diphosphate transferase (adding 2 isopentenyl units) (R09246), EC 2.5.1.82
   3 H+, proton + 2 [PR0101] Isopentenyl_diphosphate + Geranylgeranyl_diphosphate → 2 Diphosphate, Pyrophosphate + all-trans-Hexaprenyl diphosphate  (chloroplast)
   Genes: GRMZM2G112728_T05.CDS or GRMZM2G163809_T05.CDS or GRMZM2G112728_T03.CDS or GRMZM2G115077_T01.CDS or GRMZM2G112728_T01.CDS or GRMZM2G163809_T03.CDS or GRMZM2G163809_T06.CDS or GRMZM2G112728_T06.CDS or GRMZM2G112728_T04.CDS or GRMZM2G163809_T04.CDS or GRMZM2G112728_T02.CDS or GRMZM2G163809_T01.CDS or GRMZM2G163809_T02.CDS
   Rhea 27555, 27556; KEGG R09246; MetaNetX MNXR112683
   Note: Evidence and GPR from Uniprot or BRENDA

173. dUTP nucleotidohydrolase (R02100), EC 3.6.1.23
   H2O, water + H+, proton + dUTP → Diphosphate, Pyrophosphate + dUMP  (chloroplast)
   Genes: unknown gene
   Rhea 10248, 10249; KEGG R02100; MetaNetX MNXR97822
   Note: Evidence and GPR from Uniprot or BRENDA

174. L-glutamine:phenylpyruvate aminotransferase (R01375), EC 2.6.1.64
   Glutamine + H+, proton + Phenylpyruvate ⇌ Phenylalanine + 2-Oxoglutaramate  (chloroplast)
   Genes: unknown gene
   Rhea 17593, 17594; KEGG R01375; MetaNetX MNXR125927
   Note: Evidence and GPR from Uniprot or BRENDA

175. ATP:1D-myo-inositol 3-phosphotransferase; (R07279), EC 2.7.1.64
   Adenosine 5-triphosphate + H+, proton + myo-Inositol → Adenosine 5-diphosphate + 1D-myo-Inositol 3-phosphate  (chloroplast)
   Genes: unknown gene
   Rhea 21804, 21805; KEGG R07279; MetaNetX MNXR110962
   Note: Evidence and GPR from Uniprot or BRENDA

176. 3-ureidopropanoate amidohydrolase (R00905), EC 3.5.1.6
   H2O, water + H+, proton + 3-Ureidopropionate → CO2, carbon dioxide + Ammonia + beta-Alanine  (chloroplast)
   Genes: unknown gene
   Rhea 11184, 11185; KEGG R00905; MetaNetX MNXR96347
   Note: Evidence and GPR from Uniprot or BRENDA

177. cytidine aminohydrolase (R01878), EC 3.5.4.5
   H2O, water + H+, proton + Cytidine → Ammonia + Uridine  (chloroplast)
   Genes: Potri.006G150600 or Potri.018G066400
   Rhea 16069, 16070; KEGG R01878; MetaNetX MNXR190856
   Note: Evidence and GPR from Uniprot or BRENDA

178. ATP:uridine 5'-phosphotransferase (R00964), EC 2.7.1.213, 2.7.1.48
   Adenosine 5-triphosphate + Uridine → Adenosine 5-diphosphate + H+, proton + Uridine 5-phosphate  (chloroplast)
   Genes: At3g27190 or At5g40870
   Rhea 16825, 16826; KEGG R00964; MetaNetX MNXR188986
   Note: Imported from aragem model, gpr from Uniprot

179. UTP:formate 2'-oxidoreductase (R11635), EC 1.1.98.6
   Formate + Uridine triphosphate + H+, proton → H2O, water + CO2, carbon dioxide + dUTP  (chloroplast)
   Rhea 51628, 51629; KEGG R11635; MetaNetX MNXR123408
   Note: Evidence and GPR from Uniprot or BRENDA

180. uridine 5'-monophosphate phosphohydrolase (R00963), EC 3.1.3.5
   H2O, water + Uridine 5-phosphate → Orthophosphate + Uridine  (chloroplast)
   Genes: GRMZM2G044819_T01.CDS or GRMZM2G044819_T02.CDS or GRMZM2G044819_T03.CDS
   Rhea 29359, 29360; KEGG R00963; MetaNetX MNXR188529
   Note: Evidence and GPR from Uniprot or BRENDA

181. GTP:uridine 5'-phosphotransferase (R00968), EC 2.7.1.48
   Guanosine triphosphate + Uridine → Guanosine diphosphate + H+, proton + Uridine 5-phosphate  (chloroplast)
   Genes: At3g27190 or At5g40870
   Rhea 27650, 27651; KEGG R00968; MetaNetX MNXR188988
   Note: Imported from aragem model, gpr from Uniprot

182. ATP:pseudouridine 5'-phosphotransferase (R03315), EC 2.7.1.83
   Adenosine 5-triphosphate + H+, proton + Pseudouridine → Adenosine 5-diphosphate + Pseudouridine 5'-phosphate  (chloroplast)
   Genes: Potri.004G151600 or Potri.004G152100
   Rhea 22448, 22449; KEGG R03315; MetaNetX MNXR108088
   Note: Evidence and GPR from Uniprot or BRENDA

183. uracil hydro-lyase (adding D-ribose 5-phosphate;pseudouridine-5'-phosphate-forming) (R01055), EC 4.2.1.70
   2 H+, proton + Uracil + D-Ribose 5-phosphate ⇌ H2O, water + Pseudouridine 5'-phosphate  (chloroplast)
   Genes: Potri.013G154200 or Potri.009G048600 or Potri.002G014366 or Potri.005G199300 or Potri.002G014432 or Potri.005G247000 or Potri.001G254001
   Rhea 18337, 18338; KEGG R01055; MetaNetX MNXR198505
   Note: Evidence and GPR from Uniprot or BRENDA

184. guanosine 5'-monophosphate phosphohydrolase (R01227), EC 3.1.3.5
   H2O, water + GMP → Orthophosphate + 2 H+, proton + Guanosine  (chloroplast)
   Genes: GRMZM2G044819_T01.CDS or GRMZM2G044819_T02.CDS or GRMZM2G044819_T03.CDS
   Rhea 27714, 27715; KEGG R01227; MetaNetX MNXR188143
   Note: Evidence and GPR from Uniprot or BRENDA

185. ATP:guanosine 5'-phosphotransferase (R01228), EC 2.7.1.73
   Adenosine 5-triphosphate + H+, proton + Guanosine → Adenosine 5-diphosphate + GMP  (chloroplast)
   Rhea 27710, 27711; KEGG R01228; MetaNetX MNXR188159
   Note: Evidence and GPR from Uniprot or BRENDA

186. deoxycytidine aminohydrolase (R02485), EC 3.5.4.5
   H2O, water + H+, proton + Deoxycytidine → Ammonia + Deoxyuridine  (chloroplast)
   Genes: Potri.006G150600 or Potri.018G066400
   Rhea 13433, 13434; KEGG R02485; MetaNetX MNXR97207
   Note: Evidence and GPR from Uniprot or BRENDA

187. L-cysteine hydrogen-sulfide-lyase (adding HCN) (R03524), EC 4.4.1.9
   Cysteine + Hydrogen cyanide ⇌ H+, proton + Hydrosulfide + 3-Cyano-L-alanine  (chloroplast)
   Genes: Potri.002G160800 or Potri.014G086300
   Rhea 17821, 17822; KEGG R03524; MetaNetX MNXR147877
   Note: Evidence and GPR from Uniprot or BRENDA

188. dCMP aminohydrolase (R01663), EC 3.5.4.12
   H2O, water + H+, proton + dCMP → Ammonia + dUMP  (chloroplast)
   Genes: Potri.012G097800 or Potri.015G096400
   Rhea 22924, 22925; KEGG R01663; MetaNetX MNXR155691
   Note: Evidence and GPR from Uniprot or BRENDA

189. malonyl-CoA carboxy-lyase (acetyl-CoA-forming) (R00233), EC 4.1.1.9
   H+, proton + [FA0705] CoA 3:1;O2 [Malonyl-Coenzyme A] → CO2, carbon dioxide + [FA0705] CoA 2:0 [Acetyl coenzyme A]  (chloroplast)
   Genes: Potri.004G005500 or Potri.011G010400
   Rhea 18781, 18782; KEGG R00233; MetaNetX MNXR188377
   Note: Evidence and GPR from Uniprot or BRENDA

190. FADH2:NAD+ oxidoreductase (R09748), EC 1.5.1.36, 1.5.1.37, 1.5.1.45
   Nicotinamide adenine dinucleotide + FADH2 ⇌ Nicotinamide adenine dinucleotide - reduced + H+, proton + FAD; Flavin adenine dinucleotide  (chloroplast)
   Genes: unknown gene
   Rhea 30147, 30148; KEGG R09748; MetaNetX MNXR192650
   Note: Added for modeling purpose. Some way of activating FAD must be present

191. spontaneous NADH damaging; MNXR117736 (NADH_dmg_h)
   H2O, water + Nicotinamide adenine dinucleotide - reduced + 2 H+, proton → (6S)-6beta-Hydroxy-1,4,5,6-tetrahydronicotinamide-adenine dinucleotide  (chloroplast)

192. guanosine 3'-diphosphate 5'-triphosphate 5'-phosphohydrolase (R03409), EC 3.6.1.11, 3.6.1.40
   H2O, water + Guanosine 3'-diphosphate 5'-triphosphate ⇌ Orthophosphate + H+, proton + Guanosine 3',5'-bis(diphosphate)  (chloroplast)
   Rhea 13073, 13074; KEGG R03409; MetaNetX MNXR100099
   Note: GPR unknown but connects pppGpp and ppGpp, and for both there is evidence in the chloroplast

193. L-asparagine hydro-lyase (3-cyanoalanine-forming) (R01267), EC 3.5.5.4, 4.2.1.65
   H2O, water + 3-Cyano-L-alanine → L-Asparagine  (chloroplast)
   Genes: Potri.004G199600 or Potri.006G207700 or Potri.009G161001 or Potri.016G074200
   Rhea 15385, 15386; KEGG R01267; MetaNetX MNXR106897
   Note: Evidence and GPR from Uniprot or BRENDA

194. dUTP nucleotidohydrolase (R02330), EC 3.6.1.39
   H2O, water + dUTP → Orthophosphate + H+, proton + dUDP  (chloroplast)
   Genes: GRMZM2G175867_T02.CDS or GRMZM2G127230_T02.CDS or GRMZM2G110408_T01.CDS or GRMZM2G162529_T01.CDS or GRMZM2G460396_T01.CDS or GRMZM2G373175_T01.CDS or GRMZM5G866100_T01.CDS or GRMZM2G116634_T01.CDS or GRMZM2G448389_T01.CDS or GRMZM2G113093_T02.CDS or GRMZM2G035338_T02.CDS or GRMZM2G432390_T01.CDS or GRMZM2G113093_T01.CDS or GRMZM2G320325_T02.CDS or GRMZM2G162800_T01.CDS or GRMZM2G163193_T01.CDS or GRMZM2G163193_T04.CDS or GRMZM2G126361_T01.CDS or GRMZM2G373175_T02.CDS or GRMZM2G162800_T02.CDS or GRMZM2G419806_T02.CDS or GRMZM2G142383_T01.CDS or GRMZM2G111511_T01.CDS or GRMZM2G111511_T02.CDS or GRMZM2G069422_T01.CDS or GRMZM2G111511_T03.CDS or GRMZM2G156158_T01.CDS or GRMZM2G320325_T01.CDS or GRMZM2G164649_T03.CDS or GRMZM2G062854_T01.CDS or GRMZM2G320325_T03.CDS or GRMZM2G162968_T01.CDS or GRMZM2G016602_T03.CDS or GRMZM2G087598_T02.CDS or GRMZM2G043453_T02.CDS or GRMZM2G016602_T02.CDS or GRMZM2G389118_T01.CDS or GRMZM2G387383_T01.CDS or GRMZM2G156158_T02.CDS or GRMZM2G175867_T01.CDS or GRMZM5G868168_T03.CDS or GRMZM2G177070_T01.CDS or GRMZM2G113056_T02.CDS or GRMZM2G069422_T02.CDS or GRMZM2G130121_T01.CDS or GRMZM2G072865_T06.CDS or GRMZM2G448142_T01.CDS or GRMZM2G072865_T02.CDS or GRMZM2G385622_T01.CDS or GRMZM2G158024_T02.CDS or GRMZM2G463280_T01.CDS or GRMZM2G156158_T03.CDS or GRMZM2G127230_T01.CDS or GRMZM2G111511_T04.CDS or GRMZM2G463280_T02.CDS or GRMZM2G074103_T02.CDS or GRMZM2G149567_T02.CDS or GRMZM2G058954_T01.CDS or GRMZM5G868168_T01.CDS or GRMZM2G142383_T02.CDS or GRMZM2G074103_T01.CDS or GRMZM2G003984_T01.CDS or GRMZM2G164649_T04.CDS or GRMZM2G351125_T01.CDS or GRMZM2G072865_T04.CDS or GRMZM2G164649_T02.CDS or GRMZM2G009443_T01.CDS or GRMZM2G156069_T01.CDS or GRMZM2G074103_T03.CDS or GRMZM2G074103_T04.CDS or GRMZM2G123922_T01.CDS or GRMZM2G172230_T01.CDS or GRMZM2G158024_T01.CDS or GRMZM2G001084_T01.CDS or GRMZM2G111511_T05.CDS or GRMZM2G016602_T01.CDS or GRMZM2G163193_T02.CDS or GRMZM2G128434_T01.CDS or GRMZM2G448142_T03.CDS or GRMZM2G113056_T01.CDS or GRMZM2G119345_T02.CDS or GRMZM2G164649_T01.CDS or GRMZM2G004040_T01.CDS or GRMZM2G072865_T01.CDS or GRMZM2G162529_T02.CDS or GRMZM2G087598_T03.CDS or GRMZM2G419806_T03.CDS or GRMZM2G126361_T02.CDS or GRMZM2G110408_T02.CDS or GRMZM2G164835_T01.CDS or GRMZM2G072865_T03.CDS or GRMZM2G399212_T01.CDS or GRMZM2G110408_T03.CDS or GRMZM5G868168_T04.CDS or GRMZM2G035338_T01.CDS or GRMZM2G026024_T01.CDS or GRMZM2G048836_T01.CDS or GRMZM2G016602_T04.CDS or GRMZM2G011319_T01.CDS or GRMZM2G348956_T01.CDS or GRMZM2G147819_T01.CDS or GRMZM2G126361_T03.CDS or GRMZM2G444034_T01.CDS or GRMZM2G077361_T01.CDS or GRMZM5G868168_T02.CDS or GRMZM2G162800_T03.CDS or GRMZM2G448142_T02.CDS or GRMZM2G149567_T01.CDS or GRMZM2G419806_T01.CDS or GRMZM2G163193_T03.CDS or GRMZM2G119345_T01.CDS or GRMZM2G011319_T02.CDS or GRMZM2G302233_T01.CDS or GRMZM2G162282_T01.CDS or GRMZM5G808402_T01.CDS or GRMZM2G105570_T01.CDS or GRMZM2G116634_T02.CDS or GRMZM2G072865_T05.CDS or GRMZM2G043453_T01.CDS or GRMZM2G087598_T01.CDS or GRMZM2G026024_T02.CDS
   Rhea 64968, 64969; KEGG R02330; MetaNetX MNXR102047
   Note: Evidence and GPR from Uniprot or BRENDA

195. D-alanine:oxygen oxidoreductase (deaminating) (R05861), EC 1.4.3.19, 1.4.3.3
   H2O, water + O2, oxygen + D-Alanine → Ammonia + Pyruvate + Hydrogen peroxide  (chloroplast)
   Genes: GRMZM2G025977_T02.CDS or GRMZM2G025977_T03.CDS or GRMZM2G025977_T01.CDS
   Rhea 22688, 22689; KEGG R05861; MetaNetX MNXR97134
   Note: Evidence and GPR from Uniprot or BRENDA

196. 5,6-dihydrouracil amidohydrolase (R02269), EC 3.5.2.2
   H2O, water + 5,6-Dihydrouracil ⇌ 3-Ureidopropionate  (chloroplast)
   Genes: unknown gene
   Rhea 16121, 16122; KEGG R02269; MetaNetX MNXR97432
   Note: Evidence and GPR from Uniprot or BRENDA

197. dCTP aminohydrolase (R02325), EC 3.5.4.13
   H2O, water + dCTP → Ammonia + 3 H+, proton + dUTP  (chloroplast)
   Rhea 22680, 22681; KEGG R02325; MetaNetX MNXR155694
   Note: Evidence and GPR from Uniprot or BRENDA

198. spontaneous NADPH damaging; MNXR159750 (NADPH_dmg_h)
   H2O, water + Nicotinamide adenine dinucleotide phosphate - reduced → (6S)-6beta-Hydroxy-1,4,5,6-tetrahydronicotinamide-adenine dinucleotide phosphate  (chloroplast)

199. ATP:GDP phosphotransferase (R00330), EC 2.7.4.6
   Adenosine 5-triphosphate + Guanosine diphosphate → Adenosine 5-diphosphate + Guanosine triphosphate  (chloroplast)
   Genes: ATKyr_1_5G61920
   Rhea 27686, 27687; KEGG R00330; MetaNetX MNXR190718

200. ATP:GTP 3'-diphosphotransferase (R00429), EC 2.7.6.5
   Adenosine 5-triphosphate + Guanosine triphosphate → Adenosine 5-monophosphate + Guanosine 3'-diphosphate 5'-triphosphate  (chloroplast)
   Genes: At1g54130 or At3g17470 or At3g14050 or At4g02260
   Rhea 22088, 22089; KEGG R00429; MetaNetX MNXR188173
   Note: Imported from aragem model, gpr from Uniprot

201. GTP:cytidine 5'-phosphotransferase (R00517), EC 2.7.1.48
   Guanosine triphosphate + Cytidine → Guanosine diphosphate + Cytidine 5-monophosphate + H+, proton  (chloroplast)
   Genes: At3g27190 or At5g40870
   Rhea 28162, 28163; KEGG R00517; MetaNetX MNXR190862
   Note: Imported from aragem model, gpr from Uniprot

202. succinate:quinone oxidoreductase (R02164), EC 1.3.5.1
   Quinone + Succinate → 2 H+, proton + Fumarate + Hydroquinone  (chloroplast)
   KEGG R02164; MetaNetX MNXR107340
   Note: Imported from aragem model, gpr from Uniprot

203. ent-copalyl-diphosphate diphosphate-lyase (cyclizing, ent-isokaurene-forming) (R09903), EC 4.2.3.103
   ent-Copalyl diphosphate → Diphosphate, Pyrophosphate + 3 H+, proton + ent-Isokaurene  (chloroplast)
   Genes: Pp1s130_5V6.1
   Rhea 25759, 25760; KEGG R09903; MetaNetX MNXR113300
   Note: Imported from aragem model, gpr from Uniprot

204. ent-copalyl-diphosphate diphosphate-lyase (R05092), EC 4.2.3.19
   ent-Copalyl diphosphate → Diphosphate, Pyrophosphate + 3 H+, proton + ent-Kaurene  (chloroplast)
   Genes: At1g79460
   Rhea 22220, 22221; KEGG R05092; MetaNetX MNXR109314
   Note: Imported from aragem model, gpr from Uniprot

205. dimethylallyl-diphosphate diphosphate-lyase (isoprene-forming) (R08199), EC 4.2.3.27
   Dimethylallyl_diphosphate → Diphosphate, Pyrophosphate + Isoprene  (chloroplast)
   Genes: Q50L36
   Rhea 13369, 13370; KEGG R08199; MetaNetX MNXR111770
   Note: Evidence and GPR from Uniprot or BRENDA

206. (2E,6E)-farnesyl diphosphate synthase (FPPS_h), EC 2.5.1.10
   [PR0101] Isopentenyl_diphosphate + Geranyl_diphosphate → Diphosphate, Pyrophosphate + [PR010301] trans_trans-Farnesyl_diphosphate  (chloroplast)
   Genes: ATKyr_1_3G23630 or ATKyr_1_3G23660 or ATKyr_1_3G23680 or ATKyr_1_3G38420 or ATKyr_1_3G39060 or ATKyr_1_3G23630 or ATKyr_1_3G23660 or ATKyr_1_3G23680 or ATKyr_1_3G38420 or ATKyr_1_3G39060 or (ATKyr_1_4G45730 and ATKyr_1_4G44070)
   Rhea 19361, 19362; KEGG R02003; MetaNetX MNXR198625

207. geranyl-diphosphate diphosphate-lyase [cyclizing; (4S)-limonene-forming] (R02013), EC 4.2.3.16
   Geranyl_diphosphate → Diphosphate, Pyrophosphate + (S)-Limonene  (chloroplast)
   Genes: A0A1D6LTV0
   Rhea 12869, 12870; KEGG R02013; MetaNetX MNXR147490
   Note: Imported from aragem model, gpr from Uniprot

208. geranylgeranyl-diphosphate:geranylgeranyl-diphosphate geranylgeranyltransferase (R07916), EC 2.5.1.32
   2 Geranylgeranyl_diphosphate → 2 Diphosphate, Pyrophosphate + all-trans-Phytoene  (chloroplast)
   Genes: At5g17230
   KEGG R07916; MetaNetX MNXR146167
   Note: Imported from aragem model, gpr from Uniprot

209. CDP-ME_kinase (CDPMEK_h), EC 2.7.1.148
   Adenosine 5-triphosphate + 4-Cytidine_5-diphospho-2-C-methyl-D-erythritol → Adenosine 5-diphosphate + H+, proton + 2-Phospho-4-cytidine_5-diphospho-2-C-methyl-D-erythritol  (chloroplast)
   Genes: ATKyr_1_2G27640
   Rhea 18437, 18438; KEGG R05634; MetaNetX MNXR153163

210. 2-Phospho-4-(cytidine 5'-diphospho)-2-C-methyl-D-erythritol CMP-lyase (cyclizing) (R05637), EC 4.6.1.12
   2-Phospho-4-cytidine_5-diphospho-2-C-methyl-D-erythritol → Cytidine 5-monophosphate + 2-C-Methyl-D-erythritol 2 4-cyclodiphosphate  (chloroplast)
   Genes: ATKyr_1_1G56910
   Rhea 23864, 23865; KEGG R05637; MetaNetX MNXR188381

211. ATP:dADP phosphotransferase (R01137), EC 2.7.4.6
   Adenosine 5-triphosphate + dADP → Adenosine 5-diphosphate + dATP  (chloroplast)
   Genes: ATKyr_1_5G61920
   Rhea 27674, 27675; KEGG R01137; MetaNetX MNXR101940

212. Ribokinase (RibK_h), EC 2.7.1.15
   Adenosine 5-triphosphate + D-Ribose → Adenosine 5-diphosphate + H+, proton + D-Ribose 5-phosphate  (chloroplast)
   Genes: ATKyr_1_1G25940
   Rhea 13697, 13698; KEGG R01051; MetaNetX MNXR189840

213. Ru5P kinase (Ru5PK_h), EC 2.7.1.19
   Adenosine 5-triphosphate + Ribulose 5-phosphate → Adenosine 5-diphosphate + H+, proton + Ribulose 1,5-bisphosphate  (chloroplast)
   Genes: ATKyr_1_1G38610
   Rhea 19365, 19366; KEGG R01523; MetaNetX MNXR191166

214. formate:N1-(5-phospho-beta-D-ribosyl)glycinamide ligase (ADP-forming) (R06974), EC 6.3.1.21
   Adenosine 5-triphosphate + Formate + 5-phosphoribosylglycineamide → Adenosine 5-diphosphate + Orthophosphate + H+, proton + 5-phosphoribosyl-formylglycinamide  (chloroplast)
   Genes: GRMZM2G155626_T01.CDS
   Rhea 24829, 24830; KEGG R06974; MetaNetX MNXR166374
   Note: Evidence and GPR from Uniprot or BRENDA

215. D-glucose-6-phosphate:NADP+ 1-oxidoreductase (R00835), EC 1.1.1.49
   Nicotinamide adenine dinucleotide phosphate + D-Glucose 6-phosphate → Nicotinamide adenine dinucleotide phosphate - reduced + 3 H+, proton + Glucono-delta-lactone-6-phosphate  (chloroplast)
   Genes: ATKyr_1_1G18230 or ATKyr_1_1G32520 or ATKyr_1_5G20920 or ATKyr_1_5G36080
   Rhea 15841, 15842; KEGG R00835; MetaNetX MNXR192434

216. 1-(5'-phosphoribosyl)-5-amino-4-(N-succinocarboxamide)-imidazole AMP-lyase (R04559), EC 4.3.2.2
   (2S)-2-[5-amino-1-(5-O-phosphonato-beta-D-ribosyl)imidazole-4-carboxamido]succinate → Fumarate + 5-amino-1-(5-phospho-D-ribosyl)imidazole-4-carboxamide  (chloroplast)
   Genes: ATKyr_1_1G41430 or ATKyr_1_4G25870
   Rhea 23920, 23921; KEGG R04559; MetaNetX MNXR189171

217. violaxanthin-neoxanthin isomerase (epoxide-opening) (R06948), EC 5.3.99.9
   Violaxanthin ⇌ neoxanthin  (chloroplast)
   Rhea 10128, 10129; KEGG R06948; MetaNetX MNXR145778

218. rxn04758 (R06949), EC 1.14.15.24
   neoxanthin ⇌ 9'-cis-Neoxanthin  (chloroplast)
   Genes: ATKyr_1_4G32950 or ATKyr_1_5G51480
   KEGG R06949; MetaNetX MNXR110672

219. 9'-cis-Neoxanthin:9-cis-epoxycarotenoid dioxygenase (R06952), EC 1.13.11.51
   O2, oxygen + 9'-cis-Neoxanthin ⇌ Xanthoxin + C25-Allenic-apo-aldehyde  (chloroplast)
   Genes: ATKyr_1_3G23570
   Rhea 19677, 19678; KEGG R06952; MetaNetX MNXR110675

220. UDPG epimerase (UGE_h), EC 5.1.3.2
   UDP-Glucose ⇌ UDP-alpha-D-galactose  (chloroplast)
   Genes: ATKyr_1_2G39480
   Rhea 22168, 22169; KEGG R00291; MetaNetX MNXR152254

221. 13-lipoperoxidase (LOX_h), EC 1.13.11.12
   O2, oxygen [chloroplast] + [FA0101] FA 18:3(9Z,12Z,15Z) [chloroplastMembrane] → [FA0200] FA 18:3;O2 [(9Z,11E,15Z)-(13S)-Hydroperoxyoctadeca-9,11,15-trienoate] [chloroplastMembrane]
   Genes: ATKyr_1_1G60260 or ATKyr_1_1G64950 or ATKyr_1_3G41030
   Rhea 34495, 34496; KEGG R07869; MetaNetX MNXR111452

222. Allene oxide synthase (AOS_h), EC 4.2.1.92
   [FA0200] FA 18:3;O2 [(9Z,11E,15Z)-(13S)-Hydroperoxyoctadeca-9,11,15-trienoate] [chloroplastMembrane] → H2O, water [chloroplast] + [FA0200] FA 18:4;O [(9Z)-(13S)-12,13-Epoxyoctadeca-9,11,15-trienoate] [chloroplastMembrane]
   Genes: ATKyr_1_5G41860
   Rhea 24072, 24073; KEGG R07863; MetaNetX MNXR139566

223. Allene oxide cyclase (AOX_h), EC 5.3.99.6
   [FA0200] FA 18:4;O [(9Z)-(13S)-12,13-Epoxyoctadeca-9,11,15-trienoate] → [FA0201] FA 18:4;O [(15Z)-12-Oxophyto-10,15-dienoate]  (chloroplastMembrane)
   Genes: ATKyr_1_3G34810 or ATKyr_1_3G34820 or ATKyr_1_3G34830
   KEGG R03402; MetaNetX MNXR139192

224. 7,9,7',9'-tetracis-lycopene cis-trans-isomerase (R07512), EC 5.2.1.13
   7,9,7',9'-tetracis-Lycopene → Lycopene  (chloroplast)
   Genes: At1g06820
   Rhea 30971, 30972; KEGG R07512; MetaNetX MNXR111133
   Note: Imported from aragem model, gpr from Uniprot

225. violaxanthin:ascorbate oxidoreductase (R10055), EC 1.23.5.1
   2 Ascorbate + Violaxanthin → 2 H2O, water + 2 Dehydroascorbate + Zeaxanthin  (chloroplast)
   Genes: At1g08550
   KEGG R10055; MetaNetX MNXR191878
   Note: Imported from aragem model, gpr from Uniprot

226. (S)-malate:NAD+ oxidoreductase (decarboxylating) (R00214), EC 1.1.1.38, 1.1.1.39
   Nicotinamide adenine dinucleotide + Malate → Nicotinamide adenine dinucleotide - reduced + CO2, carbon dioxide + Pyruvate  (chloroplast)
   Rhea 12653, 12654; KEGG R00214; MetaNetX MNXR101446
   Note: Imported from aragem model, gpr from Uniprot

227. 1D-myo-inositol-3-phosphate lyase (isomerizing) (R07324), EC 5.5.1.4
   D-Glucose 6-phosphate → 1D-myo-Inositol 3-phosphate  (chloroplast)
   Rhea 10716, 10717; KEGG R07324; MetaNetX MNXR195410

228. Fe2+:NAD+ oxidoreductase; (R00092), EC 1.16.1.7
   Nicotinamide adenine dinucleotide - reduced + 2 Fe3+ → Nicotinamide adenine dinucleotide + H+, proton + 2 Fe2+  (chloroplast)
   Genes: At5g49740
   KEGG R00092; MetaNetX MNXR106384
   Note: Imported from aragem model, gpr from Uniprot

229. R07510, EC 1.14.99.-
   15-cis-Phytoene + 2 Plastoquinone-9 → 9,9'-dicis-zeta-Carotene + 2 Plastoquinol-9  (chloroplast)
   Genes: At4g19170 or At3g63520
   KEGG R07510; MetaNetX MNXR111131
   Note: Imported from aragem model, gpr from Uniprot; Modified to account for stoichiometry; Mechanism unknown

230. R11100, EC 4.1.99.1, 4.1.99.2, 4.3.1.17, 4.3.3.8
   Dehydroalanine → 2-Iminopropanoate  (chloroplast)
   Genes: P25306
   Rhea 40667, 40668; KEGG R11100; MetaNetX MNXR114400
   Note: Evidence and GPR from Uniprot or BRENDA

231. valine:(S)-3-methyl-2-oxopentanoate aminotransferase (R02200), EC 2.6.1.32
   L-Valine + (S)-3-Methyl-2-oxopentanoic acid → H+, proton + 3-Methyl-2-oxobutanoate + L-Isoleucine  (chloroplast)
   Genes: unknown gene
   Rhea 11468, 11469; KEGG R02200; MetaNetX MNXR107369
   Note: Evidence and GPR from Uniprot or BRENDA

232. 2-acetolactate methylmutase (R03052), EC 5.4.99.3
   2-Acetolactate → 3-Hydroxy-3-methyl-2-oxobutanoic acid  (chloroplast)
   Genes: GRMZM2G004382_T02.CDS or GRMZM2G004382_T01.CDS
   Rhea 16361, 16362; MetaNetX MNXR188297
   Note: Evidence and GPR from Uniprot or BRENDA

233. 5-O-(1-Carboxyvinyl)-3-phosphoshikimate phosphate-lyase (chorismate-forming) (R01714), EC 4.2.3.5
   5-Enolpyruvyl-shikimate-3-phosphate → Orthophosphate + Chorismate  (chloroplast)
   Genes: ATKyr_1_1G44760
   Rhea 21020, 21021; KEGG R01714; MetaNetX MNXR96709

234. sedoheptulose 1,7-bisphosphate D-glyceraldehyde-3-phosphate-lyase (R01829), EC 4.1.2.13
   Sedoheptulose 1,7-bisphosphate ⇌ Dihydroxyacetone phosphate + Erythrose 4-phosphate  (chloroplast)
   Genes: ATKyr_1_2G11490 or ATKyr_1_2G22600 or ATKyr_1_4G46230
   Rhea 30167, 30168; KEGG R01829; MetaNetX MNXR146784

235. Quinolinate synthase (QS_h), EC 2.5.1.72
   Dihydroxyacetone phosphate + iminoaspartate → 2 H2O, water + Orthophosphate + H+, proton + quinolinate  (chloroplast)
   Genes: ATKyr_1_5G49310
   Rhea 25888, 25889; KEGG R04292; MetaNetX MNXR195550

236. D-erythro-1-(Imidazol-4-yl)glycerol 3-phosphate hydro-lyase (R03457), EC 4.2.1.19
   D-erythro-1-(Imidazol-4-yl)glycerol 3-phosphate → H2O, water + 3-(Imidazol-4-yl)-2-oxopropyl phosphate  (chloroplast)
   Genes: ATKyr_1_3G31640 or ATKyr_1_4G22230
   Rhea 11040, 11041; KEGG R03457; MetaNetX MNXR100813

237. phosphoenolpyruvate:3-phosphoshikimate 5-O-(1-carboxyvinyl)-transferase (R03460), EC 2.5.1.19
   Phosphoenolpyruvate + Shikimate 3-phosphate ⇌ Orthophosphate + 5-Enolpyruvyl-shikimate-3-phosphate  (chloroplast)
   Genes: ATKyr_1_1G44770 or ATKyr_1_2G45680
   Rhea 21256, 21257; KEGG R03460; MetaNetX MNXR103226

238. R12689, EC 2.8.1.2
   Mercaptopyruvate + [Protein]-L-cysteine → Pyruvate + H+, proton + [Protein]-S-sulfanyl-L-cysteine  (chloroplast)
   KEGG R12689; MetaNetX MNXR192771
   Note: Evidence and GPR from Uniprot or BRENDA